Peptidoglycan biosynthesis in Clostridium perfringens (strain SM101 / Type A)
Subsystem of Path2Models BMID000000141369, a genome-scale metabolic model of Clostridium perfringens (strain SM101 / Type A). It holds 15 reactions and 22 genes.
The model assigns no subsystems; reactions are grouped by the KEGG pathway of their KEGG reaction, so a group may be only a fragment of its pathway. Arrows are two-way because the pipeline did not curate directions.

- H(+) + UDP-N-acetylmuramoyl-L-alanyl-D-glutamyl-6-carboxy-L-lysyl-D-alanyl-D-alanine + ADP + phosphate <-> UDP-N-acetylmuramoyl-L-alanyl-D-gamma-glutamyl-meso-2,6-diaminoheptanedioate(4-) + ATP + D-alanyl-D-alanine in the intracellular. UDP-N-acetylmuramoyl-L-alanyl-D-glutamyl-meso-2,6-diaminoheptanedioate:D-alanyl-D-alanine ligase(ADP-forming) (EC 6.3.2.10, 6.3.2.15), encoded by CPR_1829 or MetaCyc_GI76_1840_MONOMER. KEGG R04617.
- H(+) + D-alanyl-D-alanine + ADP + phosphate <-> 2 D-alanine zwitterion + ATP in the intracellular. D-alanine:D-alanine ligase (ADP-forming) (EC 6.3.2.4), encoded by CPR_1312 or MetaCyc_GI76_1327_MONOMER. KEGG R01150.
- H(+) + ADP + UDP-N-acetyl-alpha-D-muramoyl-L-alanyl-gamma-D-glutamyl-L-lysyl-D-alanyl-D-alanine + phosphate <-> ATP + D-alanyl-D-alanine + UDP-N-acetylmuramoyl-L-alanyl-D-gamma-glutamyl-L-lysine(3-) in the intracellular. UDP-N-acetylmuramoyl-L-alanyl-D-glutamyl-L-lysine:alanyl-D-alanine ligase (ADP-forming) (EC 6.3.2.10), encoded by CPR_1829. KEGG R04573.
- H(+) + ADP + UDP-N-acetylmuramoyl-L-alanyl-D-gamma-glutamyl-L-lysine(3-) + phosphate <-> ATP + L-lysinium(1+) + UDP-N-acetylmuramoyl-L-alanyl-D-glutamate(4-) in the intracellular. UDP-N-acetylmuramoyl-L-alanyl-D-glutamate:L-lysine gamma-ligase (ADP-forming) (EC 6.3.2.7), encoded by MetaCyc_GI76_1841_MONOMER. KEGG R02786.
- H(+) + UDP-N-acetylmuramoyl-L-alanyl-D-gamma-glutamyl-meso-2,6-diaminoheptanedioate(4-) + ADP + phosphate <-> ATP + meso-2,6-diaminopimelic acid dizwitterion + UDP-N-acetylmuramoyl-L-alanyl-D-glutamate(4-) in the intracellular. UDP-N-acetylmuramoyl-L-alanyl-D-glutamate:(L)-meso-2,6-diaminoheptanedioate gamma-ligase (ADP-forming) (EC 6.3.2.13), encoded by CPR_1830 or MetaCyc_GI76_1841_MONOMER. KEGG R02788.
- H(+) + ADP + phosphate + UDP-N-acetylmuramoyl-L-alanyl-D-glutamate(4-) <-> UDP-N-acetylmuramoyl-L-alaninate(3-) + ATP + D-glutamate in the intracellular. UDP-N-acetylmuramoyl-L-alanine:D-glutamate ligase(ADP-forming) (EC 6.3.2.9), encoded by CPR_2461 or MetaCyc_GI76_2478_MONOMER. KEGG R02783.
- H(+) + UDP-N-acetylmuramoyl-L-alaninate(3-) + ADP + phosphate <-> ATP + L-alanine zwitterion + UDP-N-acetyl-alpha-D-muramate in the intracellular. UDP-N-acetylmuramate:L-alanine ligase (ADP-forming) (EC 6.3.2.8), encoded by CPR_2502 or MetaCyc_GI76_2519_MONOMER. KEGG R03193.
- H(+) + NADH(2-) + UDP-N-acetyl-3-O-(1-carboxylatovinyl)-alpha-D-glucosamine <-> UDP-N-acetyl-alpha-D-muramate + NAD(+) in the intracellular. UDP-N-acetylmuramate:NADP+ oxidoreductase (EC 1.1.1.158), encoded by CPR_0334. KEGG R03191.
- H(+) + UDP-N-acetyl-3-O-(1-carboxylatovinyl)-alpha-D-glucosamine + NADPH <-> NADP(+) + UDP-N-acetyl-alpha-D-muramate in the intracellular. UDP-N-acetylmuramate:NADP+ oxidoreductase (EC 1.1.1.158), encoded by CPR_0334 or MetaCyc_GI76_353_MONOMER. KEGG R03192.
- H2O + Undecaprenyl diphosphate <-> H(+) + ditrans,octacis-undecaprenyl phosphate + phosphate in the intracellular. undecaprenyl-diphosphate phosphohydrolase (EC 3.6.1.27), encoded by CPR_1204 or MetaCyc_GI76_1220_MONOMER. KEGG R05627.
- undecaprenyldiphosphonato-N-acetylmuramoyl-L-alanyl-D-gamma-glutamyl-L-lysyl-D-alanyl-D-alanine + UMP(2-) <-> UDP-N-acetyl-alpha-D-muramoyl-L-alanyl-gamma-D-glutamyl-L-lysyl-D-alanyl-D-alanine + ditrans,octacis-undecaprenyl phosphate in the intracellular. UDPMurAc(oyl-L-Ala-D-gamma-Glu-L-Lys-D-Ala-D-Ala):undecaprenyl-phosphate phospho-N-acetylmuramoyl-pentapeptide-transferase (EC 2.7.8.13), encoded by CPR_1828. KEGG R05629.
- UDP-N-acetylmuramoyl-L-alanyl-D-glutamyl-6-carboxy-L-lysyl-D-alanyl-D-alanine + ditrans,octacis-undecaprenyl phosphate <-> N-acetylmuramoyl-L-alanyl-D-glutamyl-meso-2,6-diaminopimelyl-D-alanyl-D-alanine-diphosphoundecaprenol + UMP(2-) in the intracellular. UDP-N-acetylmuramoyl-L-alanyl-gamma-D-glutamyl-meso-2,6-diaminopimeloyl-D-alanyl-D-alanine:undecaprenyl-phosphate phospho-N-acetylmuramoyl-pentapeptide-transferase (EC 2.7.8.13), encoded by CPR_1828 or MetaCyc_GI76_1839_MONOMER. KEGG R05630.
- H(+) + N-acetylmuramoyl-L-alanyl-D-glutamyl-meso-2,6-diaminopimelyl-D-alanyl-D-alanine-diphosphoundecaprenyl-N-acetylglucosamine + UDP <-> N-acetylmuramoyl-L-alanyl-D-glutamyl-meso-2,6-diaminopimelyl-D-alanyl-D-alanine-diphosphoundecaprenol + UDP-N-acetyl-alpha-D-glucosamine(2-) in the intracellular. UDP-N-acetyl-D-glucosamine:undecaprenyl-diphospho-N-acetylmuramoyl-L-alanyl-gamma-D-glutamyl-meso-2,6-diaminopimeloyl-D-alanyl-D-alanine 4-beta-N-acetylglucosaminlytransferase (EC 2.4.1.227), encoded by CPR_2034 or MetaCyc_GI76_2045_MONOMER. KEGG R05032, R06174.
- UDP-N-acetyl-alpha-D-glucosamine(2-) + phosphoenolpyruvate <-> UDP-N-acetyl-3-O-(1-carboxylatovinyl)-alpha-D-glucosamine + phosphate in the intracellular. Phosphoenolpyruvate:UDP-N-acetyl-D-glucosamine 1-carboxyvinyl-transferase (EC 2.5.1.7), encoded by CPR_2159 or CPR_2616 or MetaCyc_GI76_2171_MONOMER or MetaCyc_GI76_2633_MONOMER. KEGG R00660.
- H(+) + undecaprenyldiphosphonato-N-acetyl-(N-acetylglucosaminyl)muramoyl-L-alanyl-gamma-D-glutamyl-L-lysyl-D-alanyl-D-alanine + UDP <-> undecaprenyldiphosphonato-N-acetylmuramoyl-L-alanyl-D-gamma-glutamyl-L-lysyl-D-alanyl-D-alanine + UDP-N-acetyl-alpha-D-glucosamine(2-) in the intracellular. UDP-N-acetyl-D-glucosamine:N-acetyl-alpha-D-muramyl(oyl-L-Ala-gamma-D-Glu-L-Lys-D-Ala-D-Ala)-diphosphoundecaprenol 4-beta-N-acetylglucosaminlytransferase (EC 2.4.1.227), encoded by CPR_2034 or MetaCyc_GI76_2045_MONOMER. KEGG R05662, R06173.